GCA_036503815.1 (dienerlab/2026_strain_course): acyl-[acyl-carrier protein] thioesterase pathway
Organism: an organism or community that the file does not name
5 reactions and 4 genes.

1. Dodecanoyl-[acyl-carrier-protein] hydrolase, EC 3.1.2.14
   H2O + Dodecanoyl-ACP => H+ + ACP + ddca  (cytosol)
   Genes: AP027764_1_261 or AP027764_1_293 or AP027764_1_3309 or AP027764_1_3324

2. fatty-acyl-ACP hydrolase, EC 3.1.2.14
   H2O + Decanoyl-ACP => H+ + ACP + Decanoate  (cytosol)
   Genes: AP027764_1_3309

3. fatty-acyl-ACP hydrolase, EC 3.1.2.14
   H2O + Myristoyl-ACP => H+ + ACP + Myristic acid  (cytosol)
   Genes: AP027764_1_3309

4. fatty-acyl-ACP hydrolase, EC 3.1.2.14
   H2O + Octanoyl-ACP => H+ + ACP + octanoate  (cytosol)
   Genes: AP027764_1_3309

5. fatty-acyl-ACP hydrolase, EC 3.1.2.14
   H2O + Octadecanoyl-ACP => H+ + ACP + ocdca  (cytosol)
   Genes: AP027764_1_3309

Genes: AP027764_1_261, AP027764_1_293, AP027764_1_3309, AP027764_1_3324